One subsystem of AGORA2 Salmonella enterica subsp enterica serovar Agona str 18 H 07, a genome-scale metabolic model of Salmonella enterica subsp enterica serovar Agona str 18 H 07, version 2.01: 3 reactions and 3 genes.

1. 2-Isopentenyl-diphosphate:ATP delta2-isopentenyltransferase
   ATP + Dimethylallyl diphosphate + H+ <-> Isopentenyladenosine-5-triphosphate + Diphosphate  (cytosol)
   Genes: SA18_RS13350 or WP_000764711.1

2. O-Acetyl-L-serine acetate-lyase (adding N6-substituted adenine)
   O-Acetyl-L-serine + trans-Zeatin <-> Acetate + H+ + Lupinate  (cytosol)
   Genes: WP_001109234.1

3. 2-Isopentenyl-diphosphate:ADP delta2-isopentenyltransferase
   ADP + Dimethylallyl diphosphate + H+ <-> Isopnetenyladenosine-5-diphosphate + Diphosphate  (cytosol)
   Genes: WP_000764711.1 or SA18_RS13350

Subsystem: Zeatin biosynthesis